Biotin metabolism in Rubinisphaera brasiliensis DSM 5305
Subsystem of KBase model GCF_000165715.2, a genome-scale metabolic model of Rubinisphaera brasiliensis DSM 5305. It holds 3 reactions and 3 genes.
The model file names no subsystems; reactions are grouped by the subsystem or pathway that their identifiers have in BiGG, VMH, KEGG or MetaCyc, so a group may be only a fragment of its pathway.

- L-Alanine + H+ + Pimeloyl-CoA → CoA + CO2 + 8-Amino-7-oxononanoate in the cytosol. 6-Carboxyhexanoyl-CoA:L-alanine C-carboxyhexanoyltransferase (decarboxylating) (EC 2.3.1.47), encoded by PLABR_RS01760.
- S-Adenosyl-L-methionine + 8-Amino-7-oxononanoate ⇌ 7-8-Diaminononanoate + S-Adenosyl-4-methylthio-2-oxobutanoate in the cytosol. S-Adenosyl-L-methionine:8-amino-7-oxononanoate aminotransferase (EC 2.6.1.62), encoded by PLABR_RS23230.
- ATP + CO2 + 7-8-Diaminononanoate → ADP + Phosphate + 3 H+ + Dethiobiotin in the cytosol. 7,8-Diaminononanoate:carbon-dioxide cyclo-ligase (EC 6.3.3.3), encoded by PLABR_RS18435.

Genes: PLABR_RS23230, PLABR_RS18435, PLABR_RS01760